Drug metabolism - other enzymes in Anaerostipes hadrus 1 (metagenomic species pangenome msp_0107)
Subsystem of Gut microbiome atlas model msp_0107, a genome-scale metabolic model of Anaerostipes hadrus 1 (metagenomic species pangenome msp_0107). It holds 12 reactions.
The model file names no subsystems; reactions are grouped by the subsystem or pathway that their identifiers have in BiGG, VMH, KEGG or MetaCyc, so a group may be only a fragment of its pathway.

1. 5'-deoxy-5-fluorocytidine aminohydrolase, EC 3.5.4.5
   NH3 + Doxifluridine => H2O + H+ + 5'-Deoxy-5-fluorocytidine  (cytosol)

2. 5,6-dihydro-5-fluorouracil amidohydrolase, EC 3.5.2.2
   H2O + 5-Fluorodihydrouracil => H+ + 2-Fluoro-3-ureidopropionic acid  (cytosol)

3. 5-fluorouridine:phosphate alpha-D-ribosyltransferase, EC 2.4.2.3
   Ribose 1-phosphate + 5-FU <=> Phosphate + H+ + 5-Fluorouridine  (cytosol)

4. ATP:5-fluorouridine 5'-phosphotransferase, EC 2.7.1.48
   ATP + 5-Fluorouridine <=> ADP + 5-Fluorouridine monophosphate  (cytosol)

5. 5-fluorouridine monophosphate:diphosphate, EC 2.4.2.10
   PRPP + 5-FU => PPi + 5-Fluorouridine monophosphate  (cytosol)

6. 6-thioinosine 5'-monophosphate:diphosphate, EC 2.4.2.8
   PRPP + Mercaptopurine <=> PPi + 6-Thioinosine 5'-monophosphate  (cytosol)

7. 6-thioinosine 5'-monophosphate:NAD+ oxidoreductase, EC 1.1.1.205
   H2O + NAD + 6-Thioinosine 5'-monophosphate <=> NADH + H+ + 6-Thioxanthine 5'-monophosphate  (cytosol)

8. 6-methylthiopurine 5'-monophosphate ribonucleotide:diphosphate, EC 2.4.2.8
   PRPP + 6-Methylmercaptopurine => PPi + 6-Methylthioinosine-5'-monophosphate  (cytosol)

9. inosine triphosphate pyrophosphatase, EC 3.6.1.19
   H2O + 6-Thioinosine-5'-triphosphate => PPi + 6-Thioinosine 5'-monophosphate  (cytosol)

10. 6-thioguanosine monophosphate:diphosphate, EC 2.4.2.8
   PRPP + Thioguanine <=> PPi + 6-Thioguanosine monophosphate  (cytosol)

11. 6-thioxanthine 5'-monophosphate:L-glutamine amido-ligase, EC 6.3.5.2
   PPi + AMP + L-Glutamate + H+ + 6-Thioguanosine monophosphate => H2O + ATP + L-Glutamine + 6-Thioxanthine 5'-monophosphate  (cytosol)

12. SN38 glucuronide glucuronosohydrolase, EC 3.2.1.31
   H2O + SN-38G => Glucuronate + SN-38  (cytosol)